Urea cycle in Escherichia coli KTE181
Subsystem of AGORA2 Escherichia coli KTE181, a genome-scale metabolic model of Escherichia coli KTE181, version 2.01. It holds 9 reactions and 17 genes.

reaction | equation | compartment | EC | gene rule | PMID
N-acetylglutamate synthase | Acetyl-CoA + L-glutamate → N-acetyl-L-glutamate(2-) + CoA + H+ | cytosol | 2.3.1.1 | 1181727.3.2803_1.peg | -
Acetylornithine deacetylase, reversible | N(2)-acetyl-L-ornithine + H2O ⇌ Acetate + Ornithine | cytosol | 3.5.1.14, 3.5.1.16 | 1181727.3.1067_14.peg or 1181727.3.1592_10.peg or 1181727.3.2639_14.peg or 1181727.3.3452_8.peg | -
Glycine Amidinotransferase, Cytosolic | L-arginine + Glycine ⇌ guanidinoacetic acid + Ornithine | cytosol | 2.1.4.1 | A139_RS02980 or A139_RS22725 or A139_RS13395 or A139_RS05465 | -
ornithine carbamoyltransferase | Carbamoyl phosphate + Ornithine ⇌ L-citrulline + H+ + phosphate | cytosol | 2.1.3.3 | 1181727.3.4413_21.peg | -
Ornithine Decarboxylase | H+ + Ornithine → CO2 + Putrescine | cytosol | 4.1.1.17 | (WP_000839789.1 or A139_RS10820) or (WP_001120720.1 or A139_RS11565) | -
Spermidine Synthase | S-Adenosylmethioninamine + Putrescine → 5-Methylthioadenosine + H+ + Spermidine | cytosol | 2.5.1.16 | A139_RS02445 | -
N-acetyl-g-glutamyl-phosphate reductase | 2-acetamido-5-oxopentanoate + NADP+ + phosphate ⇌ N-acetyl-L-gamma-glutamyl phosphate(3-) + H+ + NADPH | cytosol | 1.2.1.38 | 1181727.3.4116_5.peg | -
L-Glutamate 5-Semialdehyde Dehydratase (Spontaneous) | L-Glutamate 5-semialdehyde → 1-Pyrroline-5-carboxylate + H2O + H+ | cytosol | - | - | -
L-Glutamine:Pyruvate Aminotransferase | L-glutamine + Pyruvate → 2-oxoglutaramate + L-alanine | cytosol | 2.6.1.15 | WP_000069243.1 | -

Genes: 1181727.3.2803_1.peg, 1181727.3.1067_14.peg, 1181727.3.1592_10.peg, 1181727.3.2639_14.peg, 1181727.3.3452_8.peg, 1181727.3.4116_5.peg, A139_RS02980, A139_RS22725, A139_RS13395, A139_RS05465, 1181727.3.4413_21.peg, WP_000839789.1, A139_RS10820, WP_001120720.1, A139_RS11565, A139_RS02445, WP_000069243.1